Staphylococcus_aureus_subsp._aureus_N315_GCF_000009645.1 (wupeng1998/PEAR): Amino Acid Metabolism
Organism: Staphylococcus aureus subsp. aureus N315
36 reactions and 16 genes.
The model file names no subsystems; reactions are grouped by the subsystem or pathway that their identifiers have in BiGG, VMH, KEGG or MetaCyc, so a group may be only a fragment of its pathway.

1. Acetolactate synthase, EC 2.2.1.6
   (S)-2-Acetolactate + Thiamine diphosphate ⇌ Hydroxy ethyl Thiamin diphosphate + Pyruvate  (cytosol)
   Genes: WP_000047811.1 and WP_000196911.1

2. Aminopeptidase
   Gly asn L + H2O ⇌ L-Asparagine + Glycine  (cytosol)
   Genes: WP_000087103.1

3. Aminopeptidase
   Gly glu L + H2O ⇌ L-Glutamate + Glycine  (cytosol)
   Genes: WP_000087103.1

4. Ornithine transacetylase, EC 2.3.1.35
   N2-Acetyl-L-ornithine + L-Glutamate ⇌ N-Acetyl-L-glutamate + Ornithine  (cytosol)
   Genes: WP_000682619.1

5. Aminopeptidase
   Ala L glu L + H2O ⇌ L-Alanine + L-Glutamate  (cytosol)
   Genes: WP_000087103.1

6. Aminopeptidase
   Ala L asp L + H2O ⇌ L-Alanine + L-Aspartate  (cytosol)
   Genes: WP_000087103.1

7. Aminopeptidase
   H2O + H+ + Met L ala L ⇌ L-Alanine + L-Methionine  (cytosol)
   Genes: WP_000087103.1

8. L-alanine dehydrogenase, EC 1.4.1.1
   L-Alanine + H2O + NAD+ → H+ + NADH + Ammonium + Pyruvate  (cytosol)
   Genes: WP_000959424.1 or WP_000690007.1

9. Aminopeptidase
   Ala-L-Thr-L + H2O ⇌ L-Alanine + L-Threonine  (cytosol)
   Genes: WP_000087103.1

10. Aminopeptidase
   L-alanylglycine + H2O ⇌ L-Alanine + Glycine  (cytosol)
   Genes: WP_000087103.1

11. Aminopeptidase
   Gly-Met + H2O ⇌ Glycine + L-Methionine  (cytosol)
   Genes: WP_000087103.1

12. Gly-Leu aminopeptidase
   Gly-Leu + H2O ⇌ Glycine + L-Leucine  (cytosol)
   Genes: WP_000087103.1

13. Aminopeptidase
   Gly asp L + H2O ⇌ L-Aspartate + Glycine  (cytosol)
   Genes: WP_000087103.1

14. L-Aspartate 2-oxoglutarate aminotransferase
   L-Arogenate + Oxaloacetate ⇌ L-Aspartate + Prephenate  (cytosol)
   Genes: WP_000663030.1

15. Aminopeptidase
   Gly-Gln + H2O ⇌ L-Glutamine + Glycine  (cytosol)
   Genes: WP_000087103.1

16. Gly-Cys aminopeptidase
   Gly-Cys + H2O ⇌ L-Cysteine + Glycine  (cytosol)
   Genes: WP_000087103.1

17. Gly-Phe aminopeptidase
   Gly-Phe + H2O ⇌ Glycine + L-Phenylalanine  (cytosol)
   Genes: WP_000087103.1

18. Gly-Try aminopeptidase
   Gly-Tyr + H2O ⇌ Glycine + L-Tyrosine  (cytosol)
   Genes: WP_000087103.1

19. Aminopeptidase
   Gly pro L + H2O → Glycine + H+ + L-Proline  (cytosol)
   Genes: WP_000087103.1

20. Aminopeptidase
   H2O + Proline-histidine-glutamine tripeptide → L-Glutamate + L-Histidine + L-Proline  (cytosol)
   Genes: WP_000087103.1

21. Aminopeptidase
   H2O + Lysine-glutamine-glycine tripeptide → L-Glutamate + Glycine + L-Lysine  (cytosol)
   Genes: WP_000087103.1

22. Aminopeptidase
   Glycine-glycine-glutamine tripeptide + H2O → L-Glutamine + 2 Glycine  (cytosol)
   Genes: WP_000087103.1

23. Aminopeptidase
   H2O + Serine-glutamine-glycine tripeptide → L-Glutamate + Glycine + L-Serine  (cytosol)
   Genes: WP_000087103.1

24. Aminopeptidase
   Ala-His + H2O → L-Alanine + L-Histidine  (cytosol)
   Genes: WP_000087103.1

25. Cystathionine gamma-lyase
   O-Acetyl-L-serine + L-Homocysteine → Acetate + L-Cystathionine + H+  (cytosol)
   Genes: WP_000634098.1 and WP_001036648.1

26. 3-isopropylmalate dehydrogenase
   3-Carboxy-2-hydroxy-4-methylpentanoate + NAD+ → (2S)-2-isopropyl-3-oxosuccinate + H+ + NADH  (cytosol)
   Genes: WP_000221945.1

27. (R)-2,3-Dihydroxy-3-methylbutanoate:NADP+ oxidoreductase
   (R)-2,3-Dihydroxy-3-methylbutanoate + NADP+ ⇌ 2-Oxo-3-hydroxyisovalerate + H+ + NADPH  (cytosol)
   Genes: WP_000214552.1

28. L-Histidinol NAD oxidoreductase
   L-Histidinol + NAD+ → H+ + L-Histidinal + NADH  (cytosol)
   Genes: WP_000930649.1

29. L-Histidinal NAD oxidoreductase
   H2O + L-Histidinal + NAD+ → 2 H+ + L-Histidine + NADH  (cytosol)
   Genes: WP_000930649.1

30. 5-methyltetrahydropteroyltriglutamate methyltransferase
   S-Adenosyl-L-methionine + Tetrahydropteroyltri L glutamate C24H34N8O12 → S-Adenosyl-L-homocysteine + H+ + 5 Methyltetrahydropteroyltri L glutamate C25H36N8O12  (cytosol)
   Genes: WP_000207623.1

31. 2-Acetolactate methylmutase
   (S)-2-Acetolactate → 2-Oxo-3-hydroxyisovalerate  (cytosol)
   Genes: WP_000214552.1

32. Aminopeptidase
   Ala-Gln + H2O → L-Alanine + L-Glutamine  (cytosol)
   Genes: WP_000087103.1

33. Aminopeptidase
   Ala-Leu + H2O → L-Alanine + L-Leucine  (cytosol)
   Genes: WP_000087103.1

34. Phospho-threonine phosphatase
   H2O + L-Threonine O-3-phosphate → Phosphate + L-Threonine  (cytosol)
   Genes: WP_000888486.1

35. Serine kinase
   3-Phosphohydroxypyruvate + ATP → ADP + H+ + O-Phospho-L-serine  (cytosol)
   Genes: WP_000579563.1

36. Phosphoribosyl-ATP pyrophosphatase
   H2O + 1-(5-Phosphoribosyl)-ATP → Diphosphate + 1-(5-Phosphoribosyl)-AMP  (cytosol)
   Genes: Unknow

Genes: WP_000682619.1, WP_000047811.1, WP_000196911.1, WP_000087103.1, WP_000634098.1, WP_001036648.1, WP_000221945.1, WP_000214552.1, WP_000663030.1, WP_000930649.1, WP_000207623.1, WP_000959424.1, WP_000690007.1, WP_000888486.1, WP_000579563.1, Unknow